One subsystem of 1262815.0 (lanl/friendlyNets), a genome-scale metabolic model of Clostridium sp. CAG:508: 14 reactions and 1 gene.
The model file names no subsystems; reactions are grouped by the subsystem or pathway that their identifiers have in BiGG, VMH, KEGG or MetaCyc, so a group may be only a fragment of its pathway.

1. L-Glutamate:tRNA(Glu) ligase (AMP-forming), EC 6.1.1.17, 6.1.1.24
   tRNA-Glu + ATP + L-Glutamate → L-Glutamyl-tRNA-Glu + PPi + AMP + H+  (cytosol)
   Genes: CDC30994.1 or CDC30994.1

2. 5-aminolevulinate hydro-lyase (adding 5-aminolevulinate and cyclizing; porphobilinogen-forming), EC 4.2.1.24
   2 5-Aminolevulinate → 2 H2O + H+ + Porphobilinogen  (cytosol)

3. porphobilinogen:(4-[2-carboxyethyl]-3-[carboxymethyl]pyrrol-2-yl)methyltransferase (hydrolysing), EC 2.5.1.61, 4.3.1.8
   4 Porphobilinogen + H2O → Hydroxymethylbilane + 4 NH3  (cytosol)

4. Hydroxymethylbilane hydro-lyase(cyclizing), EC 4.2.1.75
   Hydroxymethylbilane → UroporphyrinogenIII + H2O  (cytosol)

5. S-Adenosyl-L-methionine:uroporphyrin-III C-methyltransferase, EC 2.1.1.107
   2 S-Adenosyl-L-methionine + UroporphyrinogenIII → 2 S-Adenosyl-homocysteine + H+ + Precorrin 2  (cytosol)

6. S-Adenosyl-L-methionine:uroporphyrin-III C-methyltransferase, EC 1.3.1.76
   Precorrin 2 + NAD → Sirohydrochlorin + NADH + 2 H+  (cytosol)

7. S-Adenosyl-L-methionine:uroporphyrin-III C-methyltransferase, EC 4.99.1.4
   Sirohydrochlorin + Fe2+ → 2 H+ + Siroheme  (cytosol)

8. ATP:cobinamide Cobeta-adenosyltransferase, EC 2.5.1.17
   ATP + H+ + Cobinamide → Triphosphate + Adenosyl cobinamide  (cytosol)

9. Adenosyl cobinamide kinase, EC 2.7.1.156
   Adenosyl cobinamide + ATP → Adenosyl cobinamide phosphate + ADP + H+  (cytosol)

10. Adenosyl cobinamide phosphate guanyltransferase, EC 2.7.7.62
   GTP + Adenosyl cobinamide phosphate → Adenosylcobinamide-GDP + PPi + H+  (cytosol)

11. Adenosylcobalamin 5'-phosphate synthase, EC 2.7.8.26
   alpha-Ribazole + Adenosylcobinamide-GDP → H+ + GMP + Calomide  (cytosol)

12. Nicotinate-nucleotide:dimethylbenzimidazole phospho-D-ribosyltransferase, EC 2.4.2.21
   Nicotinate ribonucleotide + Dimethylbenzimidazole → H+ + Niacin + alpha-Ribazole 5'-phosphate  (cytosol)

13. alpha-ribazole 5-phosphate phosphatase, EC 3.1.3.73
   alpha-Ribazole 5'-phosphate + H2O → alpha-Ribazole + Phosphate  (cytosol)

14. 7(1)-hydroxychlorophyll-a:NAD+ oxidoreductase, EC 1.1.1.294
   NAD + 7(1)-Hydroxychlorophyll a → NADH + H+ + Chlorophyll b  (cytosol)

Subsystem: Porphyrin and chlorophyll metabolism